Purine and Pyrimidine Biosynthesis in an organism or community that the file does not name
Subsystem of NT5032 (franciscozorrilla/melanie_screen_GEMs), a genome-scale metabolic model of an organism or community that the file does not name. It holds 23 reactions and 23 genes.
The model file names no subsystems; reactions are grouped by the subsystem or pathway that their identifiers have in BiGG, VMH, KEGG or MetaCyc, so a group may be only a fragment of its pathway.

reaction | equation | compartment | EC | gene rule | PMID
Adenylosuccinate synthase | L-Aspartate + GTP + IMP -> N6-(1,2-Dicarboxyethyl)-AMP + GDP + 2 H+ + Phosphate | cytosol | 6.3.4.4 | NZ_CP075979_1_2801 | -
Adenylsuccinate lyase | N6-(1,2-Dicarboxyethyl)-AMP <-> AMP + Fumarate | cytosol | 4.3.2.2 | NZ_CP075979_1_1849 | -
Adenylosuccinate lyase | (S)-2-[5-Amino-1-(5-phospho-D-ribosyl)imidazole-4-carboxamido]succinate <-> 5-Amino-1-(5-Phospho-D-ribosyl)imidazole-4-carboxamide + Fumarate | cytosol | 4.3.2.2 | NZ_CP075979_1_1849 | -
Phosphoribosylaminoimidazolecarboxamide formyltransferase | 10-Formyltetrahydrofolate + 5-Amino-1-(5-Phospho-D-ribosyl)imidazole-4-carboxamide <-> 5-Formamido-1-(5-phospho-D-ribosyl)imidazole-4-carboxamide + 5,6,7,8-Tetrahydrofolate | cytosol | 2.1.2.3 | NZ_CP075979_1_697 | -
IMP cyclohydrolase | H2O + IMP <-> 5-Formamido-1-(5-phospho-D-ribosyl)imidazole-4-carboxamide | cytosol | 3.5.4.10 | NZ_CP075979_1_697 | -
Phosphoribosylglycinamide formyltransferase | 10-Formyltetrahydrofolate + N1-(5-Phospho-D-ribosyl)glycinamide <-> N2-Formyl-N1-(5-phospho-D-ribosyl)glycinamide + H+ + 5,6,7,8-Tetrahydrofolate | cytosol | 2.1.2.2 | NZ_CP075979_1_696 | -
Phosphoribosylformylglycinamidine synthase | ATP + N2-Formyl-N1-(5-phospho-D-ribosyl)glycinamide + L-Glutamine + H2O -> ADP + 2-(Formamido)-N1-(5-phospho-D-ribosyl)acetamidine + L-Glutamate + H+ + Phosphate | cytosol | 6.3.5.3 | NZ_CP075979_1_691 | -
Phosphoribosylaminoimidazole synthase | ATP + 2-(Formamido)-N1-(5-phospho-D-ribosyl)acetamidine -> ADP + 5-amino-1-(5-phospho-D-ribosyl)imidazole + 2 H+ + Phosphate | cytosol | 6.3.3.1 | NZ_CP075979_1_695 | -
Fumarate dependent DHORD | (S)-Dihydroorotate + Fumarate -> Orotate + Succinate | cytosol | 1.3.98.1 | - | -
Orotate phosphoribosyltransferase | Orotidine 5'-phosphate + Diphosphate <-> Orotate + 5-Phospho-alpha-D-ribose 1-diphosphate | cytosol | 2.4.2.10 | NZ_CP075979_1_1331 | -
Glutamine phosphoribosyldiphosphate amidotransferase | L-Glutamine + H2O + 5-Phospho-alpha-D-ribose 1-diphosphate -> L-Glutamate + Diphosphate + 5-Phospho-beta-D-ribosylamine | cytosol | 2.4.2.14 | NZ_CP075979_1_694 | -
Phosphoribosylglycinamide synthase | ATP + Glycine + 5-Phospho-beta-D-ribosylamine <-> ADP + N1-(5-Phospho-D-ribosyl)glycinamide + H+ + Phosphate | cytosol | 6.3.4.13 | NZ_CP075979_1_698 | -
GAR transformylase-T | ATP + Formate + N1-(5-Phospho-D-ribosyl)glycinamide -> ADP + N2-Formyl-N1-(5-phospho-D-ribosyl)glycinamide + H+ + Phosphate | cytosol | 2.1.2.- | NZ_CP075979_1_508 | -
Aspartate carbamoyltransferase | L-Aspartate + Carbamoyl phosphate -> N-Carbamoyl-L-aspartate + H+ + Phosphate | cytosol | 2.1.3.2 | NZ_CP075979_1_1336 and NZ_CP075979_1_1337 | -
Dihydroorotase | (S)-Dihydroorotate + H2O <-> N-Carbamoyl-L-aspartate + H+ | cytosol | 3.5.2.3 | NZ_CP075979_1_1335 | -
CTP synthase (glutamine) | ATP + L-Glutamine + H2O + UTP -> ADP + CTP + L-Glutamate + 2 H+ + Phosphate | cytosol | 6.3.4.2 | NZ_CP075979_1_2394 | -
Dihydroorotic acid (menaquinone-8) | (S)-Dihydroorotate + Menaquinone 8 -> Menaquinol 8 + Orotate | cytosol | - | NZ_CP075979_1_1332 and NZ_CP075979_1_1333 | -
Dihydoorotic acid dehydrogenase  irreversible | (S)-Dihydroorotate + O2 -> Hydrogen peroxide + Orotate | cytosol | 1.3.99.11 | NZ_CP075979_1_1980 and NZ_CP075979_1_2646 | -
IMP dehydrogenase | H2O + IMP + NAD+ -> H+ + NADH + Xanthosine 5'-phosphate | cytosol | 1.1.1.205 | NZ_CP075979_1_2455 | -
GMP synthase | ATP + L-Glutamine + H2O + Xanthosine 5'-phosphate -> AMP + L-Glutamate + GMP + 2 H+ + Diphosphate | cytosol | 6.3.5.2 | NZ_CP075979_1_2454 | -
Guanylate kinase  GMPdATP | DATP + GMP <-> DADP + GDP | cytosol | 2.7.4.8 | NZ_CP075979_1_1928 | -
Orotidine-5'-phosphate decarboxylase | H+ + Orotidine 5'-phosphate -> CO2 + UMP | cytosol | 4.1.1.23 | NZ_CP075979_1_1334 | -
Phosphoribosylaminoimidazolesuccinocarboxamide synthase | 5-amino-1-(5-phospho-D-ribosyl)imidazole-4-carboxylate + L-Aspartate + ATP -> (S)-2-[5-Amino-1-(5-phospho-D-ribosyl)imidazole-4-carboxamido]succinate + ADP + H+ + Phosphate | cytosol | 6.3.2.6 | NZ_CP075979_1_693 | -

Genes: NZ_CP075979_1_1849, NZ_CP075979_1_2801, NZ_CP075979_1_697, NZ_CP075979_1_1336, NZ_CP075979_1_1337, NZ_CP075979_1_2394, NZ_CP075979_1_1332, NZ_CP075979_1_1333, NZ_CP075979_1_1980, NZ_CP075979_1_2646, NZ_CP075979_1_1335, NZ_CP075979_1_696, NZ_CP075979_1_508, NZ_CP075979_1_1928, NZ_CP075979_1_694, NZ_CP075979_1_2454, NZ_CP075979_1_2455, NZ_CP075979_1_1334, NZ_CP075979_1_1331, NZ_CP075979_1_698, NZ_CP075979_1_695, NZ_CP075979_1_693, NZ_CP075979_1_691